Alanine and Aspartate Metabolism in Homo sapiens
Subsystem of RECON1_biomass (MarindeMasLab/22123-computational-precision-medicine-course), a genome-scale metabolic model of Homo sapiens. It holds 11 reactions and 13 genes.
The model file names no subsystems; reactions are grouped by the subsystem or pathway that their identifiers have in BiGG, VMH, KEGG or MetaCyc, so a group may be only a fragment of its pathway.

1. D-aspartate oxidase, peroxisomal, EC 1.4.3.1, 1.4.3.15
   D-Aspartate + H2O + O2 -> Hydrogen peroxide + Ammonium + Oxaloacetate  (peroxisome/glyoxysome)
   Genes: DDO or DDO

2. Alanine---glyoxylate aminotransferase, EC 2.6.1.44
   L-Alanine + Glyoxylate -> Glycine + Pyruvate  (mitochondria)
   Genes: AGXT2 or ETNPPL

3. Alanine---glyoxylate aminotransferase, glyoxysome, EC 2.6.1.44
   L-Alanine + Glyoxylate -> Glycine + Pyruvate  (peroxisome/glyoxysome)
   Genes: AGXT

4. Alanine racemase, EC 5.1.1.1
   L-Alanine <-> D-Alanine  (cytosol)
   Genes: PLPBP

5. L-alanine transaminase, EC 2.6.1.2
   2-Oxoglutarate + L-Alanine <-> L-Glutamate + Pyruvate  (cytosol)
   Genes: GPT2 or GPT

6. Aspartate transaminase, EC 2.6.1.1
   2-Oxoglutarate + L-Aspartate <-> L-Glutamate + Oxaloacetate  (cytosol)
   Genes: GOT1

7. L-asparaginase (mitochondrial), EC 3.5.1.38, 3.5.5.4, 3.5.1.1
   L-Asparagine + H2O -> L-Aspartate + Ammonium  (mitochondria)
   Genes: ASRGL1

8. Aspartate N-acetyltransferase, mitochondrial, EC 2.3.1.17
   Acetyl-CoA + L-Aspartate -> N-Acetyl-L-aspartate + CoA + H+  (mitochondria)

9. Aspartate transaminase, EC 2.6.1.1
   2-Oxoglutarate + L-Aspartate <-> L-Glutamate + Oxaloacetate  (mitochondria)
   Genes: GOT2

10. N-Acetyl-L-aspartate amidohydrolase, EC 3.5.1.15, 3.5.1.14
   N-Acetyl-L-aspartate + H2O -> Acetate + L-Aspartate  (cytosol)
   Genes: ASPA or ACY3

11. Asparagine synthase (glutamine-hydrolysing), EC 6.3.5.4
   L-Aspartate + ATP + L-Glutamine + H2O -> AMP + L-Asparagine + L-Glutamate + H+ + Diphosphate  (cytosol)
   Genes: ASNS or ASNS or ASNS